ArabidopsisCoreModel_any_kinetic (ankueken/network_reduction_by_balanced_complexes): serine synthesis
Organism: Arabidopsis thaliana
6 reactions and 6 genes.

- 3-Phosphoglycerate + Nicotinamide adenine dinucleotide → H+, proton + Nicotinamide adenine dinucleotide - reduced + 3-Phosphohydroxypyruvate in the chloroplast. PGA dehydrogenase (EC 1.1.1.95), encoded by AT3G19480 or EDA9 or PGDH.
- H+, proton + Nicotinamide adenine dinucleotide - reduced + 3-Phosphohydroxypyruvate → 3-Phosphoglycerate + Nicotinamide adenine dinucleotide in the chloroplast. PGA dehydrogenase (EC 1.1.1.95), encoded by AT3G19480 or EDA9 or PGDH.
- Glutamate + 3-Phosphohydroxypyruvate → alpha-Ketoglutarate, 2-Oxoglutarate + O-Phosphoserine in the chloroplast. PSer aminotransferase (EC 2.6.1.52), encoded by PSAT or AT2G17630.
- alpha-Ketoglutarate, 2-Oxoglutarate + O-Phosphoserine → Glutamate + 3-Phosphohydroxypyruvate in the chloroplast. PSer aminotransferase (EC 2.6.1.52), encoded by PSAT or AT2G17630.
- H2O, water + O-Phosphoserine → Orthophosphate + Serine in the chloroplast. PSer phosphatase (EC 3.1.3.3), encoded by PSP.
- Orthophosphate + Serine → H2O, water + O-Phosphoserine in the chloroplast. PSer phosphatase (EC 3.1.3.3), encoded by PSP.

Genes: AT3G19480, EDA9, PGDH, PSAT, AT2G17630, PSP